Recon1 (opencobra/cobratoolbox): Ubiquinone Biosynthesis
Organism: Homo sapiens
14 reactions and 4 genes.

reaction | equation | compartment | EC | gene rule | PMID
34HPLFM: 3  4 hydroxyphenyl  lactate formation | H+ + NADH + 3-(4-hydroxyphenyl)pyruvate -> NAD+ + 3-(4-hydroxyphenyl)lactate | mitochondrion | 1.1.1.222, 1.1.1.237 | - | -
T4HCINNMFM: 4 hydroxycinnamate formation | 3-(4-hydroxyphenyl)lactate -> H2O + trans-4-coumarate | mitochondrion | 4.2.1.- | - | -
COUCOAFm: P coumaroyl CoA formation | ATP(4-) + CoA + trans-4-coumarate -> AMP + diphosphate(3-) + p-coumaroyl-CoA | mitochondrion | 6.2.1.12 | - | -
4HBZCOAFm: 4 hydroxybenzoyl CoA formation | H2O + CoA + NAD+ + p-coumaroyl-CoA -> H+ + Acetyl-CoA + NADH + 4-hydroxybenoyl-CoA | mitochondrion | - | - | -
4HBZFm: 4 hydroxybenzoate formation | H2O + 4-hydroxybenoyl-CoA -> H+ + CoA + 4-hydroxybenzoate | mitochondrion | 3.1.2.23 | - | -
HBZOPT10m: Hydroxybenzoate Decaprenyltransferase | 4-hydroxybenzoate + all trans Decaprenyl diphosphate -> diphosphate(3-) + 3-Decaprenyl-4-hydroxybenzoate | mitochondrion | 2.5.1.39 | COQ2 | -
3DPHBH1: Hydroxylation of 3-Decaprenyl-4-hydroxybenzoate (NADH) | H+ + NADH + dioxygen + 3-Decaprenyl-4-hydroxybenzoate -> H2O + NAD+ + 3-Decaprenyl-4,5-dihdydroxybenzoate | mitochondrion | - | - | -
DHDPBMTm: Dihydroxydecaprenylbenzoate methyltransferase | S-adenosyl-L-methionine + 3-Decaprenyl-4,5-dihdydroxybenzoate -> H+ + S-adenosyl-L-homocysteine + 3-Decaprenyl-4-hydroxy-5-methoxybenzoate | mitochondrion | - | COQ3 | -
DPHMBDCm: 3-Decaprenyl-4-hydroxy-5-methoxybenzoate  decarboxylation | H+ + 3-Decaprenyl-4-hydroxy-5-methoxybenzoate -> CO2 + 2-Decaprenyl-6-methoxyphenol | mitochondrion | 4.1.1 | - | -
COQ6m: Ubiquinone biosynthesis monooxgenase COQ6 | dioxygen + 2-Decaprenyl-6-methoxyphenol -> H2O + 2-decaprenyl-6-methoxy-1,4-benzoquinone | mitochondrion | - | (COQ6) or (COQ6) | -
COQ5m: Ubiquinone biosynthesis methyltransferase COQ5 | S-adenosyl-L-methionine + 2-decaprenyl-6-methoxy-1,4-benzoquinone -> H+ + S-adenosyl-L-homocysteine + 2-decaprenyl-6-methoxy-3-methyl-1,4-benzoquinone | mitochondrion | - | - | -
COQ7m: Ubiquinone biosynthesis COQ7 | H+ + NADPH + dioxygen + 2-decaprenyl-6-methoxy-3-methyl-1,4-benzoquinone -> H2O + NADP+ + 2-decaprenyl-5-hydroxy-6-methoxy-3-methyl-1,4-benzoquinone | mitochondrion | - | COQ7 | -
COQ3m: Methyltransferase COQ3 | 2-decaprenyl-5-hydroxy-6-methoxy-3-methyl-1,4-benzoquinone + S-adenosyl-L-methionine -> H+ + S-adenosyl-L-homocysteine + ubiquinone-10 | mitochondrion | - | COQ3 | -
3DPHBH2: Hydroxylation of 3-Decaprenyl-4-hydroxybenzoate (NADPH) | H+ + NADPH + dioxygen + 3-Decaprenyl-4-hydroxybenzoate -> H2O + NADP+ + 3-Decaprenyl-4,5-dihdydroxybenzoate | mitochondrion | - | - | -

Genes: COQ2, COQ3, COQ6, COQ7